Isolated in Homo sapiens
Subsystem of blankName (saracardoso/Metabolic_Models), a genome-scale metabolic model of Homo sapiens. It holds 21 reactions and 474 genes.

- cocaine + H2O → benzoate + ecgonine-methyl ester + H+ in the cytosol. MAR08643 (EC 3.1.1.1, 3.1.1.84, 3.1.1.56), encoded by CES5A or CES3 or CES2 or CES1. KEGG R06728; MetaNetX MNXR110488.
- cocaine + H2O → benzoate + ecgonine-methyl ester + H+ in the endoplasmic reticulum. MAR08645 (EC 3.1.1.84), encoded by CES2. KEGG R06728; MetaNetX MNXR96850. Closed in the default model.
- H2O + isomaltose → 2 glucose in the extracellular. MAR09465 (EC 3.2.1.10), encoded by SI. PMID 17194452. KEGG R01718; MetaNetX MNXR101625, MNXR107140. Closed in the default model.
- hippurate + SAM → H+ + O-methylhippurate + SAH in the cytosol. MAR09474 (EC 2.1.1.6), encoded by COMT or LRRC51 or TOMT. PMID 4436409. MetaNetX MNXR103614.
- 2 H2O + kinetensin → kinetensin 1-3 + kinetensin 4-8 + leucine in the extracellular. MAR09483 (EC 3.4.21.59), encoded by TPSD1 or TPSAB1 or TPSB2. PMID 1800960. Closed in the default model.
- GTP + L-hydroxylysine ⇌ GDP + 5-Phosphonooxy-L-lysine in the cytosol. MAR09801 (EC 2.7.1.81), encoded by HYKK. KEGG R03378; MetaNetX MNXR100675.
- H2O + 5-Phosphonooxy-L-lysine → 2-aminoadipate 6-semialdehyde + H+ + NH3 + Pi in the cytosol. MAR09807 (EC 4.2.3.134), encoded by PHYKPL. KEGG R10270; MetaNetX MNXR95619.
- H2O + lactose-6-phosphate → lactose + Pi in the extracellular. MAR09556 (EC 3.2.1.23), encoded by LCT and GLB1L and GLB1 and TMPPE. PMID 3109378. KEGG R01679; MetaNetX MNXR105332. Closed in the default model.
- H2O + retinyl palmitate → H+ + palmitate + retinol in the extracellular. MAR09561, encoded by CLPS. PMID 10769148, 8017323. KEGG R02368; MetaNetX MNXR125123.
- gamma-glutamyl-beta-cyanoalanine + H2O → glutamate + H+ + L-3-cyanoalanine in the extracellular. MAR09571 (EC 2.3.2.2), encoded by GGT5 or GGT1 or GGTLC2 or GGT7 or GGT2P or GGT6 or GGTLC3. PMID 1968061. KEGG R03970; MetaNetX MNXR105361. Closed in the default model.
- glutamate + 2 H+ + L-3-cyanoalanine → CO2 + gamma-glutamyl-3-aminopropiononitrile + H2O in the extracellular. MAR09572 (EC 2.3.2.2), encoded by GGT5 or GGT1 or GGTLC2 or GGT7 or GGT2P or GGT6 or GGTLC3. PMID 1968061. KEGG R03971; MetaNetX MNXR105362, MNXR108560. Closed in the default model.
- ATP + 2 D-alanine → ADP + H+ + Pi + D-alanyl-D-alanine in the cytosol. Formation of Alanylalanine (EC 6.3.2.4), no gene assigned. Rhea 11225, 11224; KEGG R01150; MetaNetX MNXR95678. Closed in the default model.
- H2O + D-alanyl-D-alanine → 2 alanine in the cytosol. Hydrolysis of Alanylalanine, encoded by CNDP2 or CNDP1. PMID 6993048, 4652039, 4919261, 20178671, 12473676. MetaNetX MNXR95674. Closed in the default model.
- 2 [phosphorylase B] + 4 ATP → [phosphorylase A] + 4 ADP in the cytosol. MAR09488 (EC 2.7.11.19), encoded by (PHKA1 and PHKB and PHKG1) or PHKA2 or CALM2 or PHKG2 or CALM3 or CALM1. KEGG R00076; MetaNetX MNXR106377. Closed in the default model.
- [phosphorylase A] + 4 H2O → 2 [phosphorylase B] + 4 H+ + 4 Pi in the cytosol. MAR09489 (EC 3.1.3.17), no gene assigned. KEGG R00077; MetaNetX MNXR106378. Closed in the default model.
- MAM00190c + ATP → [myosin light chain]-phosphate + ADP in the cytosol. MAR09493 (EC 2.7.11.18), encoded by MYLK or MYLK2 or OBSL1 or MYLK3 or MYLK4. KEGG R03150; MetaNetX MNXR107985. Closed in the default model.
- [myosin light chain]-phosphate + H2O → MAM00190c + H+ + Pi in the cytosol. MAR09494 (EC 3.1.3.53), no gene assigned. KEGG R03151; MetaNetX MNXR107986. Closed in the default model.
- [pyruvate dehydrogenase (acetyl transferring)]-phosphate + H2O → [pyruvate dehydrogenase (acetyl transferring)] + Pi in the cytosol. MAR09516 (EC 3.1.3.43), encoded by PDP1 or PDP2. KEGG R03450; MetaNetX MNXR108180.
- [pyruvate dehydrogenase (acetyl transferring)] + ATP → [pyruvate dehydrogenase (acetyl transferring)]-phosphate + ADP + H+ in the cytosol. MAR09517 (EC 2.7.11.2), encoded by PDK4 or PDK2 or PDK3 or PDK1. KEGG R03449; MetaNetX MNXR108179.
- [protein] + ATP → ADP + phosphoprotein in the cytosol. MAR09577 (EC 2.7.11.1, 2.7.11.8, 2.7.11.9, 2.7.11.10, 2.7.11.11, 2.7.11.12, 2.7.11.13, 2.7.11.17, 2.7.11.21, 2.7.11.22, 2.7.11.24, 2.7.11.25, 2.7.11.30, 2.7.12.1, 2.7.12.2), encoded by (TGFBR1 and TGFBR2) or (IKBKB and CHUK) or (TRPM7 and TRPM6) or (CSNK2A2 and CSNK2A1) or (CDK8 and CDK19) or (RAF1 and BRAF) or CAMKK1 or PRKAR2B or MAP3K14 or MAP3K9 or CDKL3 or MARK4 or CDKL5 or CAMK1G or CDK11A or DYRK4 or MAP4K3 or MAP4K5 or CLK1 or PRKCH or VRK2 or MAP2K3 or DAPK2 or TRIO or MAPK9 or EIF2AK2 or CDK14 or CAMK2B or RIOK2 or CDK17 or WNK1 or HIPK2 or PKN2 or MAP2K4 or SLK or PRKCQ or CDK13 or PRKCZ or ROCK1 or MAST4 or MAPK6 or TESK2 or CSNK2A2 or CAMK2A or MAP4K4 or RPS6KA2 or MYO3B or PRKACA or RPS6KA6 or SPEG or MARK2 or STK10 or MAP3K13 or NUAK1 or MARK3 or MAP2K7 or PAK3 or ARAF or MKNK1 or MOK or STK17B or ULK2 or MAP3K4 or MAST2 or EIF2AK1 or NLK or AURKA or MAPKAPK5 or IRAK3 or MAP3K20 or MAP3K1 or MYO3A or SRPK1 or CDC7 or MAST3 or MKNK2 or MAPK1 or CDKL1 or VRK1 or RPS6KA5 or SGK2 or STK4 or CSNK2A1 or PAK5 or RIOK3 or PIM2 or CDK16 or STK24 or MAPK3 or SGK3 or RIPK2 or STK3 or MAP4K1 or DMPK or VRK3 or AURKC or DYRK1B or AKT2 or PRKD2 or MAST1 or CDK6 or PRKAG2 or LIMK1 or TESK1 or MAPK8 or BMPR1A or MAP3K8 or RPS6KB1 or PRKAR1A or MAP2K6 or MAPK10 or HIPK3 or CAMKK2 or MAK or MAPK14 or STK38 or CILK1 or PRP4K or TTK or CERT1 or CLK4 or CSNK1A1 or PRKAR2A or NEK11 or MAPKAPK3 or ACVR2B or NEK4 or ACVR1 or STK16 or PASK or STK25 or PRKD3 or AAK1 or MARK1 or AKT3 or CDK18 or NEK2 or RPS6KA1 or STK11 or SGK1 or NEK6 or NEK9 or MASTL or ACVR2A or CIT or PKN1 or CDK2 or ACVR1C or RIOK1 or GTF2F1 or STK35 or WNK4 or PRKCG or MAP2K2 or DYRK2 or PKMYT1 or EIF2AK4 or RIPK3 or PRKCSH or STK33 or PAK4 or MAP3K10 or PNCK or LATS1 or PRKAB2 or PRKAA1 or DSTYK or DCLK1 or CSNK1G2 or CDK7 or IRAK2 or CAMK1 or ROCK2 or ERN2 or STK26 or TAOK3 or SRPK2 or MAP3K7 or AMHR2 or CDK4 or ACVR1B or NEK3 or RPS6KC1 or CDK9 or PIM1 or RIPK1 or NEK1 or MAP2K5 or PAK6 or CDK15 or PRKG2 or BMPR1B or BMP2K or CDKL2 or ACVRL1 or MAP3K12 or TSSK4 or ULK3 or PDPK1 or MINK1 or CSNK1D or MAPK4 or HUNK or AKT1 or PLK4 or MAP3K6 or PRKACB or DYRK3 or MAP3K21 or CDC42BPA or CAMK2D or PLK2 or MYLK4 or TLK2 or CASK or TAF1 or PSKH2 or CAMK2G or PAK1 or ATM or CHEK1 or TAOK2 or LATS2 or CSNK1G3 or NEK7 or UHMK1 or CAMK4 or STK32B or PRKCA or LRRK1 or TNIK or TTN or CDK20 or MAPK13 or BUB1B or SMG1 or DYRK1A or PINK1 or PSKH1 or KALRN or PKN3 or BRSK1 or TAOK1 or SIK3 or NEK8 or RPS6KA4 or PRKAA2 or TSSK3 or MAPKAPK2 or HIPK1 or STK36 or NUAK2 or PRKCI or SNRK or PRKCD or STK17A or CDK5 or FASTK or PRKACG or WNK2 or MELK or STK32C or ILK or WEE1 or MAPK7 or PRKCB or PLK1 or CDK12 or DAPK3 or ULK4 or MAP4K2 or PBK or MLKL or MAP2K1 or CSNK1G1 or STK32A or BUB1 or MAP3K2 or SIK2 or CDK1 or DCLK2 or PRKCE or CDC42BPG or EIF2AK3 or TP53RK or MOS or OXSR1 or MAP3K11 or PLK3 or BRSK2 or ATR or RPS6KB2 or CLK2 or ULK1 or RPS6KA3 or TSSK6 or ERN1 or GAK or AURKB or CLK3 or CSNK1A1L or PAK2 or MAP3K15 or MAPK15 or LMTK1 or LIMK2 or CAMK1D or RIPK4 or TBK1 or CHEK2 or PRKX or IRAK1 or PRKD1 or SRPK3 or CDK10 or MAPK11 or PRKG1 or BCR or MAPK12 or PRKAR1B or SBK1 or LRRK2 or STK31 or PIK3R4 or WNK3 or DAPK1 or NEK5 or MAP3K5 or IRAK4 or PIM3 or TLK1 or STK39 or CDC42BPB or MAP3K3 or BMPR2 or WHR1 or CSNK2B or CDKL4 or TSSK2 or STK38L or TSSK1B or CSNK1E or WEE2 or CDK11B or CDK3 or PRKDC or IKBKE. KEGG R00162; MetaNetX MNXR106414. Closed in the default model.
- H2O + phosphoprotein → [protein] + H+ + Pi in the cytosol. MAR09578 (EC 3.1.3.16), encoded by (PPP3CA and PPP3R1) or (PPP2R1A and PPP2CA) or (PPP2CB and PPP2R1A and PPP2R2A) or PPP5C or PHLPP2 or CTDP1 or PPP2R3A or PPP2R2C or DUSP13B or DUSP12 or PHLPP1 or SSH1 or PPEF1 or PPM1F or CDKN3 or PPM1A or PPP3CB or DUSP3 or PTPMT1 or DUSP16 or EPM2A or DUSP22 or PPM1G or PPP6C or PPP1R3C or DUSP1 or DUSP4 or PPP3CC or RPAP2 or STYXL1 or DUSP9 or PPP1R1B or ILKAP or DUSP26 or PPP1R1A or PPP2R1B or PPM1B or DUSP5 or DUSP6 or SSH2 or DUSP10 or DUSP11 or CTDSP1 or CTDSPL or DUSP15 or PPP4C or PPP1R3A or PPEF2 or PPP2R2B or DUSP2 or DUSP23 or SSU72 or DUSP19 or PPM1K or DUSP7 or PPM1M or UBLCP1 or DUSP18 or PPP2R3B or PPM1D or PPP1CA or SSH3 or PPM1E or CTDSP2 or PPP1R2 or DUSP8 or PPP1CC or PPP3R2 or DUSP28 or DUSP29 or DUSP21 or STYXL2 or PPP1CB or PGAM5 or DUSP14. KEGG R00164; MetaNetX MNXR106415. Closed in the default model.